One subsystem of Lactobacillus farraginis DSM 18382 = JCM 14108 (Tjmoutinho/Lactobacillus), a genome-scale metabolic model of Lentilactobacillus farraginis DSM 18382 = JCM 14108: 11 reactions and 7 genes.
The model file names no subsystems; reactions are grouped by the subsystem or pathway that their identifiers have in BiGG, VMH, KEGG or MetaCyc, so a group may be only a fragment of its pathway.

reaction | equation | compartment | EC | gene rule | PMID
5-methyltetrahydrofolate:NADP+ oxidoreductase | NADP + 5-Methyltetrahydrofolate <-> NADPH + H+ + 5-10-Methylenetetrahydrofolate | cytosol | 1.5.1.20 | 1423743_._5_._peg_._2934 | -
5,10-methylenetetrahydrofolate:NADP+ oxidoreductase | NADP + 5-10-Methylenetetrahydrofolate <-> NADPH + 5-10-Methenyltetrahydrofolate | cytosol | 1.5.1.5 | 1423743_._5_._peg_._997 and 1423743_._5_._peg_._997 | -
5,10-Methenyltetrahydrofolate 5-hydrolase(decyclizing) | H2O + 5-10-Methenyltetrahydrofolate <-> H+ + 10-Formyltetrahydrofolate | cytosol | 3.5.4.9 | 1423743_._5_._peg_._443 or (1423743_._5_._peg_._997 and 1423743_._5_._peg_._997) | -
Formate:tetrahydrofolate ligase (ADP-forming) | ATP + Formate + Tetrahydrofolate <-> ADP + Phosphate + 10-Formyltetrahydrofolate | cytosol | 6.3.4.3 | 1423743_._5_._peg_._443 | -
rxn03005 | 2 H+ + Tetrahydrofolate + N-Formyl-GAR <-> H2O + 5-10-Methenyltetrahydrofolate + GAR | cytosol | 2.1.2.2 | 1423743_._5_._peg_._687 | -
S-Aminomethyldihydrolipoylprotein:(6S)-tetrahydrofolate aminomethyltransferase (ammonia-forming) | H2O + 5-10-Methenyltetrahydrofolate <-> H+ + 5-Formyltetrahydrofolate | cytosol | 2.1.2.10 | 1423743_._5_._peg_._687 | -
5-Formyltetrahydrofolate:L-glutamate N-formiminotransferase | L-Glutamate + 5-Formyltetrahydrofolate <-> H+ + Tetrahydrofolate + N-Formyl-L-glutamate | cytosol | 2.1.2.5 | 1423743_._5_._peg_._2508 | -
5,6,7,8-Tetrahydrofolate:NADP+ oxidoreductase | NADP + Tetrahydrofolate <-> NADPH + H+ + Dihydrofolate | cytosol | 1.5.1.3 | 1423743_._5_._peg_._478 | -
Dihydrofolate:NADP+ oxidoreductase | NADP + Dihydrofolate <-> NADPH + H+ + Folate | cytosol | 1.5.1.3 | 1423743_._5_._peg_._478 | -
5-Formyltetrahydrofolate cyclo-ligase (ADP-forming) | ATP + 5-Formyltetrahydrofolate -> ADP + Phosphate + 5-10-Methenyltetrahydrofolate | cytosol | 6.3.3.2 | 1423743_._5_._peg_._971 | -
5-methyltetrahydrofolate:NAD+ oxidoreductase | NAD + 5-Methyltetrahydrofolate <-> NADH + H+ + 5-10-Methylenetetrahydrofolate | cytosol | 1.5.1.20 | 1423743_._5_._peg_._2934 | -

Genes: 1423743_._5_._peg_._2934, 1423743_._5_._peg_._997, 1423743_._5_._peg_._2508, 1423743_._5_._peg_._443, 1423743_._5_._peg_._971, 1423743_._5_._peg_._687, 1423743_._5_._peg_._478

Subsystem: One carbon pool by folate